Cardiolipin Biosynthesis CL(i-14:0/a-13:0/i-22:0/a-21:0) (SMP0061123, PW062074)

Organism: Homo sapiens
Category: Disease

Summary:
Cardiolipin (CL) is an important component of the inner mitochondrial membrane where it constitutes about 20% of the total lipid composition. It is essential for the optimal function of numerous enzymes that are involved in mitochondrial energy metabolism. (Wikipedia) Cardiolipin biosynthesis occurs mainly in the mitochondria, but there also exists an alternative synthesis route for CDP-diacylglycerol that takes place in the endoplasmic reticulum. This second route may supplement this pathway. All membrane-localized enzymes are coloured dark green in the image. First, dihydroxyacetone phosphate (or glycerone phosphate) from glycolysis is used by the cytosolic enzyme glycerol-3-phosphate dehydrogenase [NAD(+)] to synthesize sn-glycerol 3-phosphate. Second, the mitochondrial outer membrane enzyme glycerol-3-phosphate acyltransferase esterifies an acyl-group to the sn-1 position of sn-glycerol 3-phosphate to form 1-acyl-sn-glycerol 3-phosphate (lysophosphatidic acid or LPA). Third, the enzyme 1-acyl-sn-glycerol-3-phosphate acyltransferase converts LPA into phosphatidic acid (PA or 1,2-diacyl-sn-glycerol 3-phosphate) by esterifying an acyl-group to the sn-2 position of the glycerol backbone. PA is then transferred to the inner mitochondrial membrane to continue cardiolipin synthesis. Fourth, magnesium-dependent phosphatidate cytidylyltransferase catalyzes the conversion of PA into CDP-diacylglycerol. Fifth, CDP-diacylglycerol--glycerol-3-phosphate 3-phosphatidyltransferase synthesizes phosphatidylglycerophosphate (PGP). Sixth, phosphatidylglycerophosphatase and protein-tyrosine phosphatase dephosphorylates PGP to form phosphatidylglycerol (PG). Last, cardiolipin synthase catalyzes the synthesis of cardiolipin by transferring a phosphatidyl group from a second CDP-diacylglycerol to PG. It requires a divalent metal cation cofactor. Newly synthesized cardiolipins undergo remodeling, a process carried out by the enzyme tafazzin. A mutated tafazzin gene disrupts this post-synthetic remodeling and causes Barth syndrome (BTHS), an X-linked human disease (PMID: 16973164). BTHS patients seem to lack acyl specificity and consequently, many potential cardiolipin species can exist (PMID: 16226238).

Reactions and transport:
1. NADH + Dihydroxyacetone phosphate + Hydrogen Ion => NAD + Glycerol 3-phosphate; catalyst: Glycerol-3-phosphate dehydrogenase [NAD(+)], cytoplasmic (GPD1)
2. Isotetradecanoyl-CoA + Glycerol 3-phosphate => Coenzyme A + LPA(i-14:0/0:0); catalyst: Glycerol-3-phosphate acyltransferase 1, mitochondrial (GPAM)
3. LPA(i-14:0/0:0) + Anteisotridecanoyl-CoA => Coenzyme A + PA(i-14:0/a-13:0); catalyst: 1-acyl-sn-glycerol-3-phosphate acyltransferase epsilon (AGPAT5)
4. Cytidine triphosphate + PA(i-14:0/a-13:0) => CDP-DG(i-14:0/a-13:0) + Pyrophosphate; catalyst: Phosphatidate cytidylyltransferase 2 (CDS2); EC 2.7.7.41
5. CDP-DG(i-14:0/a-13:0) + Glycerol 3-phosphate => Cytidine monophosphate + PGP(i-14:0/a-13:0); catalyst: CDP-diacylglycerol--glycerol-3-phosphate 3-phosphatidyltransferase, mitochondrial (PGS1); EC 2.7.8.5
6. Water + PGP(i-14:0/a-13:0) => PG(i-14:0/a-13:0) + Phosphate; catalyst: Phosphatidylglycerophosphatase and protein-tyrosine phosphatase 1 (PTPMT1)
7. PG(i-14:0/a-13:0) + CDP-DG(i-22:0/a-21:0) => Cytidine monophosphate + CL(i-14:0/a-13:0/i-22:0/a-21:0); catalyst: Cardiolipin synthase (CRLS1)

Linked pathways:
Glycolysis via Dihydroxyacetone phosphate

Proteins:
Phosphatidate cytidylyltransferase 2 (CDS2, O95674); Cardiolipin synthase (CRLS1, Q9UJA2); CDP-diacylglycerol--glycerol-3-phosphate 3-phosphatidyltransferase, mitochondrial (PGS1, Q32NB8); Glycerol-3-phosphate acyltransferase 1, mitochondrial (GPAM, Q9HCL2); Glycerol-3-phosphate dehydrogenase [NAD(+)], cytoplasmic (GPD1, P21695); Phosphatidylglycerophosphatase and protein-tyrosine phosphatase 1 (PTPMT1, Q8WUK0); 1-acyl-sn-glycerol-3-phosphate acyltransferase epsilon (AGPAT5, Q9NUQ2)

Metabolites:
Anteisotridecanoyl-CoA; CDP-DG(i-14:0/a-13:0); CDP-DG(i-22:0/a-21:0); CL(i-14:0/a-13:0/i-22:0/a-21:0); Coenzyme A; Cytidine monophosphate; Cytidine triphosphate; Dihydroxyacetone phosphate; Glycerol 3-phosphate; Hydrogen Ion; Isotetradecanoyl-CoA; LPA(i-14:0/0:0); NAD; NADH; PA(i-14:0/a-13:0); PG(i-14:0/a-13:0); PGP(i-14:0/a-13:0); Phosphate; Pyrophosphate; Water

References:
PMID 16678169, PMID 21173190, PMID 22409430, PMID 18238778, PMID 16460752, PMID 24549054, PMID 7772607, PMID 14702039, PMID 17974005